AGORA2 Staphylococcus aureus subsp aureus CIG1524: Vitamin B12 metabolism
Organism: Staphylococcus aureus subsp aureus CIG1524
11 reactions and 3 genes.

reaction | equation | compartment | EC | gene rule | PMID
CBIAT: Cobinamide adenyltransferase | ATP + Cobinamide + H+ <=> Adenosyl cobinamide + triphosphate(5-) | cytosol | 2.5.1.17 | - | -
ADOCBIK: Adenosyl cobinamide kinase | Adenosyl cobinamide + ATP => Adenosyl cobinamide phosphate + ADP + H+ | cytosol | 2.7.1.156 | - | -
ACBIPGT: Adenosyl cobinamide phosphate guanyltransferase | Adenosyl cobinamide phosphate + GTP + H+ => Adenosine-GDP-cobinamide + Diphosphate | cytosol | 2.7.1.156 | - | -
ADOCBLS: Adenosylcobalamin 5-phosphate synthase | Adenosine-GDP-cobinamide + N1-(alpha-D-ribosyl)-5,6-dimethylbenzimidazole => Adenosylcobalamin + GMP + H+ | cytosol | 3.1.3.73 | - | -
CBLAT: cob(I)alamin adenosyltransferase | ATP + Cob(I)alamin + H+ <=> Adenosylcobalamin + triphosphate(5-) | cytosol | 2.5.1.17 | - | -
CPPPGO2: Oxygen Independent coproporphyrinogen-III oxidase | 2 S-Adenosyl-L-methionine + Coproporphyrinogen III => 2 CO2 + 2 5-Deoxyadenosine + 2 L-methionine + Protoporphyrinogen IX | cytosol | 1.3.99.22 | - | -
RZ5PP: alpha-ribazole 5-phosphate phosphatase | N1-(5-Phospho-alpha-D-ribosyl)-5,6-dimethylbenzimidazole + H2O => phosphate + N1-(alpha-D-ribosyl)-5,6-dimethylbenzimidazole | cytosol | 3.1.3.- | - | -
UPP3MT3: S adenosyl L methionine uroporphyrinogen III C methyltransferase | S-Adenosyl-L-methionine + Uroporphyrinogen III <=> S-Adenosyl-L-homocysteine + H+ + Precorrin 1 | cytosol | - | DH38_RS05245 | -
P1CM: S adenosyl L methionine precorrin 1 C methyltransferase | S-Adenosyl-L-methionine + Precorrin 1 <=> S-Adenosyl-L-homocysteine + dihydrosirohydrochlorin | cytosol | - | DH38_RS05245 | -
SHCHD2: sirohydrochlorin dehydrogenase (NAD) | dihydrosirohydrochlorin + NAD+ => H+ + NADH + sirohydrochlorin | cytosol | 1.3.1.76, 2.1.1.107 | 931454.3.229_2.peg or 931454.3.434_1.peg | -
SHCHF: sirohydrochlorin ferrochelatase | Fe2+ + sirohydrochlorin => 3 H+ + Siroheme | cytosol | 2.1.1.107, 1.3.1.76, 4.99.1.4 | - | -

Genes: DH38_RS05245, 931454.3.229_2.peg, 931454.3.434_1.peg